One subsystem of AGORA2 Escherichia coli PA14, a genome-scale metabolic model of Escherichia coli PA14, version 2.01: 5 reactions and 3 genes.

- ATP + proton + Propionate -> Propinol adenylate + Diphosphate in the cytosol. Propanoate:CoA ligase (AMP-forming) irreversible, encoded by ECPA14_RS27615.
- Propinol adenylate + Coenzyme A <-> AMP + proton + Propanoyl-CoA in the cytosol. Propinol Adenylate:Coa Ligase (AMP-Forming) Ec:6.2.1.17 Ec:6.2.1.1, encoded by ECPA14_RS27615. MetaNetX MNXR5630.
- ATP + D-glycerate -> 3-Phospho-D-glycerate + ADP + proton in the cytosol. ATP:(R)-Glycerate 3-Phosphotransferase Ec:2.7.1.31, encoded by ECPA14_RS03960. MetaNetX MNXR2756.
- Isocitrate + Nicotinamide adenine dinucleotide phosphate <-> oxalatosuccinate(3-) + proton + Nicotinamide adenine dinucleotide phosphate - reduced in the cytosol. Isocitrate:NADP+ Oxidoreductase (Decarboxylating) Ec:1.1.1.42, encoded by ECPA14_RS09300. KEGG R01899; MetaNetX MNXR105340.
- oxalatosuccinate(3-) + proton -> 2-Oxoglutarate + Carbon dioxide in the cytosol. Oxalosuccinate:NADP+ Oxidoreductase (Decarboxylating) Ec:1.1.1.42, encoded by ECPA14_RS09300. KEGG R00268; MetaNetX MNXR105305.

Subsystem: Unassigned